Pathway: Metabolic pathways - Roseomonas gilardii (part 2 of 9)
KEGG pathway rgi01100
Organism: Roseomonas gilardii (Prokaryotes > Bacteria > Alphaproteobacteria > Roseomonas)
Projected from a reference pathway through KEGG orthologs, so not all of it need apply to this organism.

[Lysine biosynthesis, succinyl-DAP pathway, aspartate => lysine (module M00016, complete in this genome)]
Step 6: N-Succinyl-2-L-amino-6-oxoheptanedioate <=> N-Succinyl-LL-2,6-diaminoheptanedioate. N-Succinyl-LL-2,6-diaminoheptanedioate + 2-Oxoglutarate <=> N-Succinyl-2-L-amino-6-oxoheptanedioate + L-Glutamate (R04475, EC 2.6.1.17). Catalysed by acetylornithine/N-succinyldiaminopimelate aminotransferase: RGI145_04755; N-succinyldiaminopimelate aminotransferase: RGI145_06765.
Step 7: N-Succinyl-LL-2,6-diaminoheptanedioate <=> LL-2,6-Diaminoheptanedioate. N-Succinyl-LL-2,6-diaminoheptanedioate + H2O <=> Succinate + LL-2,6-Diaminoheptanedioate (R02734, EC 3.5.1.18). Catalysed by succinyl-diaminopimelate desuccinylase: RGI145_07105, RGI145_19950.
Step 8: LL-2,6-Diaminoheptanedioate <=> meso-2,6-Diaminoheptanedioate (R02735, EC 5.1.1.7). Catalysed by diaminopimelate epimerase: RGI145_17980.
Step 9: meso-2,6-Diaminoheptanedioate <=> L-Lysine. meso-2,6-Diaminoheptanedioate <=> L-Lysine + CO2 (R00451, EC 4.1.1.20). Catalysed by diaminopimelate decarboxylase: RGI145_16460.

[Cobalamin biosynthesis, cobyrinate a,c-diamide => cobalamin (module M00122, complete in this genome)]
Step 1: Cob(II)yrinate a,c diamide <=> Adenosyl cobyrinate a,c diamide. 2 ATP + 2 Cob(II)yrinate a,c diamide + [Reduced NADPH---hemoprotein reductase] <=> 2 Triphosphate + 2 Adenosyl cobyrinate a,c diamide + [Oxidized NADPH---hemoprotein reductase] (R12184, EC 2.5.1.17). Catalysed by cob(I)alamin adenosyltransferase: RGI145_04265; cob(I)alamin adenosyltransferase: RGI145_06875.
Step 2: Adenosyl cobyrinate a,c diamide <=> Adenosyl cobyrinate hexaamide. Adenosyl cobyrinate a,c diamide + 4 L-Glutamine + 4 ATP + 4 H2O <=> Adenosyl cobyrinate hexaamide + 4 L-Glutamate + 4 Orthophosphate + 4 ADP (R05225, EC 6.3.5.10). Catalysed by adenosylcobyric acid synthase: RGI145_06880.
Step 3: Adenosyl cobyrinate hexaamide <=> Adenosyl cobinamide. ATP + Adenosyl cobyrinate hexaamide + (R)-1-Aminopropan-2-ol <=> ADP + Orthophosphate + Adenosyl cobinamide (R07302, EC 6.3.1.10). Catalysed by cobalamin biosynthesis protein CobC: RGI145_06895; adenosylcobinamide-phosphate synthase: RGI145_06890.
Step 4: Adenosyl cobinamide <=> Adenosyl cobinamide phosphate. Adenosyl cobinamide + ATP <=> Adenosyl cobinamide phosphate + ADP (R05221, EC 2.7.1.156). Catalysed by adenosylcobinamide kinase / adenosylcobinamide-phosphate guanylyltransferase: RGI145_06870. Alternatively: Adenosyl cobinamide + GTP <=> Adenosyl cobinamide phosphate + GDP (R06558, EC 2.7.1.156). Catalysed by adenosylcobinamide kinase / adenosylcobinamide-phosphate guanylyltransferase: RGI145_06870.
* Alternative to steps 3-4: Adenosyl cobyrinate hexaamide <=> Adenosyl cobinamide phosphate. Adenosyl cobyrinate hexaamide + D-1-Aminopropan-2-ol O-phosphate + ATP <=> Adenosyl cobinamide phosphate + ADP + Orthophosphate (R06529, EC 6.3.1.10). Catalysed by cobalamin biosynthesis protein CobC: RGI145_06895; adenosylcobinamide-phosphate synthase: RGI145_06890.
Step 5: Adenosyl cobinamide phosphate <=> Adenosine-GDP-cobinamide. Adenosyl cobinamide phosphate + GTP <=> Adenosine-GDP-cobinamide + Diphosphate (R05222, EC 2.7.7.62). Catalysed by adenosylcobinamide kinase / adenosylcobinamide-phosphate guanylyltransferase: RGI145_06870.
Step 6: New starting compound: Dimethylbenzimidazole <=> N1-(5-Phospho-alpha-D-ribosyl)-5,6-dimethylbenzimidazole. Nicotinate D-ribonucleotide + Dimethylbenzimidazole <=> Nicotinate + N1-(5-Phospho-alpha-D-ribosyl)-5,6-dimethylbenzimidazole + H+ (R04148, EC 2.4.2.21). Catalysed by nicotinate-nucleotide--dimethylbenzimidazole phosphoribosyltransferase: RGI145_06800.
Step 7: N1-(5-Phospho-alpha-D-ribosyl)-5,6-dimethylbenzimidazole <=> alpha-Ribazole. N1-(5-Phospho-alpha-D-ribosyl)-5,6-dimethylbenzimidazole + H2O <=> alpha-Ribazole + Orthophosphate (R04594, EC 3.1.3.73). Catalysed by alpha-ribazole phosphatase: RGI145_04945, RGI145_06780.
Step 8: Adenosine-GDP-cobinamide + alpha-Ribazole <=> Cobamide coenzyme. Cobamide coenzyme + GMP <=> Adenosine-GDP-cobinamide + alpha-Ribazole (R05223, EC 2.7.8.26). Catalysed by adenosylcobinamide-GDP ribazoletransferase: RGI145_06795.

[Deoxyribonucleotide biosynthesis, ADP/GDP/CDP/UDP => dATP/dGTP/dCTP/dUTP (module M00053, complete in this genome)]
Step 1: ADP <=> dADP. dADP + Thioredoxin disulfide + H2O <=> Thioredoxin + ADP (R02017, EC 1.17.4.1). Catalysed by ribonucleoside-diphosphate reductase alpha chain: RGI145_05445, RGI145_09345; ribonucleoside-diphosphate reductase beta chain: RGI145_09340.
Step 2: dADP <=> dATP. ATP + dADP <=> ADP + dATP (R01137, EC 2.7.4.6). Catalysed by nucleoside-diphosphate kinase: RGI145_04620.
Step 3: New starting compound: GDP <=> dGDP. dGDP + Thioredoxin disulfide + H2O <=> GDP + Thioredoxin (R02019, EC 1.17.4.1). Catalysed by ribonucleoside-diphosphate reductase alpha chain: RGI145_05445, RGI145_09345; ribonucleoside-diphosphate reductase beta chain: RGI145_09340.
Step 4: dGDP <=> dGTP. ATP + dGDP <=> ADP + dGTP (R01857, EC 2.7.4.6). Catalysed by nucleoside-diphosphate kinase: RGI145_04620.
Step 5: New starting compound: CDP <=> dCDP. dCDP + Thioredoxin disulfide + H2O <=> Thioredoxin + CDP (R02024, EC 1.17.4.1). Catalysed by ribonucleoside-diphosphate reductase alpha chain: RGI145_05445, RGI145_09345; ribonucleoside-diphosphate reductase beta chain: RGI145_09340.
Step 6: dCDP <=> dCTP. ATP + dCDP <=> ADP + dCTP (R02326, EC 2.7.4.6). Catalysed by nucleoside-diphosphate kinase: RGI145_04620.
Step 7: New starting compound: UDP <=> dUDP. dUDP + Thioredoxin disulfide + H2O <=> Thioredoxin + UDP (R02018, EC 1.17.4.1). Catalysed by ribonucleoside-diphosphate reductase alpha chain: RGI145_05445, RGI145_09345; ribonucleoside-diphosphate reductase beta chain: RGI145_09340.
Step 8: dUDP <=> dUTP. ATP + dUDP <=> ADP + dUTP (R02331, EC 2.7.4.6). Catalysed by nucleoside-diphosphate kinase: RGI145_04620.

[Benzoate degradation, benzoate => catechol / methylbenzoate => methylcatechol (module M00551, complete in this genome)]
Step 1: Benzoate <=> (1R,6S)-1,6-Dihydroxycyclohexa-2,4-diene-1-carboxylate. Benzoate + NADH + H+ + Oxygen <=> (1R,6S)-1,6-Dihydroxycyclohexa-2,4-diene-1-carboxylate + NAD+ (R05621, EC 1.14.12.10). Catalysed by benzoate/toluate 1,2-dioxygenase subunit alpha: RGI145_20880; benzoate/toluate 1,2-dioxygenase subunit beta: RGI145_20875; benzoate/toluate 1,2-dioxygenase reductase component: RGI145_20870.
Step 2: (1R,6S)-1,6-Dihydroxycyclohexa-2,4-diene-1-carboxylate <=> Catechol. (1R,6S)-1,6-Dihydroxycyclohexa-2,4-diene-1-carboxylate + NAD+ <=> Catechol + NADH + CO2 + H+ (R00813, EC 1.3.1.25). Catalysed by dihydroxycyclohexadiene carboxylate dehydrogenase: benD (RGI145_20865).
Step 3: New starting compound: Toluate <=> cis-1,2-Dihydroxy-4-methylcyclohexa-3,5-diene-1-carboxylate. Toluate + Oxygen + NADH + H+ <=> cis-1,2-Dihydroxy-4-methylcyclohexa-3,5-diene-1-carboxylate + NAD+ (R05290, EC 1.14.12.-). Catalysed by benzoate/toluate 1,2-dioxygenase subunit alpha: RGI145_20880; benzoate/toluate 1,2-dioxygenase subunit beta: RGI145_20875; benzoate/toluate 1,2-dioxygenase reductase component: RGI145_20870.
Step 4: cis-1,2-Dihydroxy-4-methylcyclohexa-3,5-diene-1-carboxylate <=> 4-Methylcatechol. cis-1,2-Dihydroxy-4-methylcyclohexa-3,5-diene-1-carboxylate + NAD+ <=> 4-Methylcatechol + CO2 + NADH + H+ (R05292, EC 1.3.1.67). Catalysed by dihydroxycyclohexadiene carboxylate dehydrogenase: benD.
Step 5: New starting compound: o-Toluate <=> 1,2-Dihydroxy-6-methylcyclohexa-3,5-dienecarboxylate. o-Toluate + Oxygen + NADH + H+ <=> 1,2-Dihydroxy-6-methylcyclohexa-3,5-dienecarboxylate + NAD+ (R05428, EC 1.14.12.-). Catalysed by benzoate/toluate 1,2-dioxygenase subunit alpha: RGI145_20880; benzoate/toluate 1,2-dioxygenase subunit beta: RGI145_20875; benzoate/toluate 1,2-dioxygenase reductase component: RGI145_20870.
Step 6: 1,2-Dihydroxy-6-methylcyclohexa-3,5-dienecarboxylate <=> 2,3-Dihydroxytoluene. 1,2-Dihydroxy-6-methylcyclohexa-3,5-dienecarboxylate + NAD+ <=> 2,3-Dihydroxytoluene + NADH + CO2 + H+ (R05314, EC 1.3.1.68). Catalysed by dihydroxycyclohexadiene carboxylate dehydrogenase: benD.
Step 7: New starting compound: m-Methylbenzoate <=> 1,6-Dihydroxy-5-methylcyclohexa-2,4-dienecarboxylate. m-Methylbenzoate + NADH + Oxygen + H+ <=> 1,6-Dihydroxy-5-methylcyclohexa-2,4-dienecarboxylate + NAD+ (R05665, EC 1.14.12.-). Catalysed by benzoate/toluate 1,2-dioxygenase subunit alpha: RGI145_20880; benzoate/toluate 1,2-dioxygenase subunit beta: RGI145_20875; benzoate/toluate 1,2-dioxygenase reductase component: RGI145_20870.
Step 8: 1,6-Dihydroxy-5-methylcyclohexa-2,4-dienecarboxylate <=> 2,3-Dihydroxytoluene. 1,6-Dihydroxy-5-methylcyclohexa-2,4-dienecarboxylate + NAD+ <=> 2,3-Dihydroxytoluene + CO2 + NADH + H+ (R05309, EC 1.3.1.-). Catalysed by dihydroxycyclohexadiene carboxylate dehydrogenase: benD.

[PreQ1 biosynthesis, GTP => 7-Aminomethyl-7-deazaguanine (module M00988, complete in this genome)]
Step 1: GTP <=> Formamidopyrimidine nucleoside triphosphate. GTP + H2O <=> Formamidopyrimidine nucleoside triphosphate (R00428, EC 3.5.4.16). Catalysed by GTP cyclohydrolase IA: RGI145_04810.
Step 2: Formamidopyrimidine nucleoside triphosphate <=> 2,5-Diaminopyrimidine nucleoside triphosphate. Formamidopyrimidine nucleoside triphosphate + H2O <=> 2,5-Diaminopyrimidine nucleoside triphosphate + Formate (R05046, EC 3.5.4.16). Catalysed by GTP cyclohydrolase IA: RGI145_04810.
Step 3: 2,5-Diaminopyrimidine nucleoside triphosphate <=> 2,5-Diamino-6-(5'-triphosphoryl-3',4'-trihydroxy-2'-oxopentyl)-amino-4-oxopyrimidine (R05048, EC 3.5.4.16). Catalysed by GTP cyclohydrolase IA: RGI145_04810.
Step 4: 2,5-Diamino-6-(5'-triphosphoryl-3',4'-trihydroxy-2'-oxopentyl)-amino-4-oxopyrimidine <=> 7,8-Dihydroneopterin 3'-triphosphate. 7,8-Dihydroneopterin 3'-triphosphate + H2O <=> 2,5-Diamino-6-(5'-triphosphoryl-3',4'-trihydroxy-2'-oxopentyl)-amino-4-oxopyrimidine (R04639, EC 3.5.4.16). Catalysed by GTP cyclohydrolase IA: RGI145_04810.
Step 5: 7,8-Dihydroneopterin 3'-triphosphate <=> 6-Carboxy-5,6,7,8-tetrahydropterin. 7,8-Dihydroneopterin 3'-triphosphate + H2O <=> 6-Carboxy-5,6,7,8-tetrahydropterin + Acetaldehyde + Triphosphate (R09959, EC 4.1.2.50). Catalysed by 6-pyruvoyltetrahydropterin/6-carboxytetrahydropterin synthase: RGI145_04290, RGI145_04305.
Step 6: 6-Carboxy-5,6,7,8-tetrahydropterin <=> 7-Carboxy-7-carbaguanine. 6-Carboxy-5,6,7,8-tetrahydropterin <=> 7-Carboxy-7-carbaguanine + Ammonia (R10002, EC 4.3.99.3). Catalysed by 7-carboxy-7-deazaguanine synthase: RGI145_04300.
Step 7: 7-Carboxy-7-carbaguanine <=> 7-Cyano-7-carbaguanine. 2 ATP + Ammonia + 7-Carboxy-7-carbaguanine <=> 2 AMP + 2 Diphosphate + 7-Cyano-7-carbaguanine (R09978, EC 6.3.4.20). Catalysed by 7-cyano-7-deazaguanine synthase: RGI145_06275.
Step 8: 7-Cyano-7-carbaguanine <=> 7-Aminomethyl-7-carbaguanine. 7-Aminomethyl-7-carbaguanine + 2 NADP+ <=> 7-Cyano-7-carbaguanine + 2 NADPH + 2 H+ (R07605, EC 1.7.1.13). Catalysed by 7-cyano-7-deazaguanine reductase: RGI145_06305.

[Shikimate pathway, phosphoenolpyruvate + erythrose-4P => chorismate (module M00022, complete in this genome)]
Step 1: Phosphoenolpyruvate + D-Erythrose 4-phosphate <=> 2-Dehydro-3-deoxy-D-arabino-heptonate 7-phosphate. Phosphoenolpyruvate + D-Erythrose 4-phosphate + H2O <=> 2-Dehydro-3-deoxy-D-arabino-heptonate 7-phosphate + Orthophosphate (R01826, EC 2.5.1.54). Catalysed by 3-deoxy-7-phosphoheptulonate synthase: RGI145_12030.
Step 2: 2-Dehydro-3-deoxy-D-arabino-heptonate 7-phosphate <=> 3-Dehydroquinate. 2-Dehydro-3-deoxy-D-arabino-heptonate 7-phosphate <=> 3-Dehydroquinate + Orthophosphate (R03083, EC 4.2.3.4). Catalysed by shikimate kinase / 3-dehydroquinate synthase: RGI145_12545.
Step 3: 3-Dehydroquinate <=> 3-Dehydroshikimate. 3-Dehydroquinate <=> 3-Dehydroshikimate + H2O (R03084, EC 4.2.1.10). Catalysed by 3-dehydroquinate dehydratase II: RGI145_11120, RGI145_19290, RGI145_22255.
Step 4: 3-Dehydroshikimate <=> Shikimate. Shikimate + NADP+ <=> 3-Dehydroshikimate + NADPH + H+ (R02413, EC 1.1.1.25). Catalysed by shikimate dehydrogenase: RGI145_01785, RGI145_16885.
Step 5: Shikimate <=> Shikimate 3-phosphate. ATP + Shikimate <=> ADP + Shikimate 3-phosphate (R02412, EC 2.7.1.71). Catalysed by shikimate kinase / 3-dehydroquinate synthase: RGI145_12545.
Step 6: Shikimate 3-phosphate <=> 5-O-(1-Carboxyvinyl)-3-phosphoshikimate. Phosphoenolpyruvate + Shikimate 3-phosphate <=> Orthophosphate + 5-O-(1-Carboxyvinyl)-3-phosphoshikimate (R03460, EC 2.5.1.19). Catalysed by 3-phosphoshikimate 1-carboxyvinyltransferase: RGI145_00040, RGI145_19365.
Step 7: 5-O-(1-Carboxyvinyl)-3-phosphoshikimate <=> Chorismate. 5-O-(1-Carboxyvinyl)-3-phosphoshikimate <=> Chorismate + Orthophosphate (R01714, EC 4.2.3.5). Catalysed by chorismate synthase: RGI145_07305.

[Citrate cycle, first carbon oxidation, oxaloacetate => 2-oxoglutarate (module M00010, complete in this genome)]
Step 1: Oxaloacetate + Acetyl-CoA <=> Citrate. Citrate + CoA <=> Acetyl-CoA + H2O + Oxaloacetate (R00351, EC 2.3.3.1, 2.3.3.5). Catalysed by citrate synthase: RGI145_11905, RGI145_19875; 2-methylcitrate synthase: RGI145_17530.
Step 2: Citrate <=> Isocitrate. Citrate <=> cis-Aconitate + H2O (R01325, EC 4.2.1.3). Catalysed by aconitate hydratase: RGI145_05930, RGI145_21700. Then: Isocitrate <=> cis-Aconitate + H2O (R01900, EC 4.2.1.3). Catalysed by aconitate hydratase: RGI145_05930, RGI145_21700. Alternatively: Citrate <=> Isocitrate (R01324, EC 4.2.1.3). Catalysed by aconitate hydratase: RGI145_05930, RGI145_21700.
Step 3: Isocitrate <=> 2-Oxoglutarate. Isocitrate + NADP+ <=> Oxalosuccinate + NADPH + H+ (R01899, EC 1.1.1.42). Catalysed by isocitrate dehydrogenase: RGI145_13225. Then: Oxalosuccinate <=> 2-Oxoglutarate + CO2 (R00268, EC 1.1.1.42). Catalysed by isocitrate dehydrogenase: RGI145_13225. Alternatively: Isocitrate + NADP+ <=> 2-Oxoglutarate + CO2 + NADPH + H+ (R00267, EC 1.1.1.42). Catalysed by isocitrate dehydrogenase: RGI145_13225.

[Pyrimidine deoxyribonucleotide biosynthesis, UDP => dTTP (module M00938, complete in this genome)]
Step 1: UDP <=> dUDP. Reaction R02018 (RGI145_05445, RGI145_09345, RGI145_09340), as in step 7 of module M00053.
Step 2: dUDP <=> dUTP. Reaction R02331 (RGI145_04620), as in step 8 of module M00053.
Step 3: dUTP <=> dUMP. dUTP + H2O <=> dUMP + Diphosphate (R02100, EC 3.6.1.23). Catalysed by dUTP diphosphatase: RGI145_12665.
Step 4: dUMP <=> dTMP. dUMP + 5,10-Methylenetetrahydrofolate <=> Dihydrofolate + dTMP (R02101, EC 2.1.1.45). Catalysed by thymidylate synthase: RGI145_23900. Alternatively: 5,10-Methylenetetrahydrofolate + dUMP + NADPH + H+ <=> Tetrahydrofolate + dTMP + NADP+ (R06613, EC 2.1.1.148). Catalysed by thymidylate synthase (FAD): RGI145_12825, RGI145_19470.
Step 5: dTMP <=> dTDP. ATP + dTMP <=> ADP + dTDP (R02094, EC 2.7.4.9). Catalysed by dTMP kinase: RGI145_08445.
Step 6: dTDP <=> dTTP. ATP + dTDP <=> ADP + dTTP (R02093, EC 2.7.4.6). Catalysed by nucleoside-diphosphate kinase: RGI145_04620.

[UDP-MurNAc biosynthesis, Fru-6P => UDP-MurNAc (module M00995, complete in this genome)]
Step 1: D-Fructose 6-phosphate <=> D-Glucosamine 6-phosphate. L-Glutamine + D-Fructose 6-phosphate <=> L-Glutamate + D-Glucosamine 6-phosphate (R00768, EC 2.6.1.16). Catalysed by glutamine---fructose-6-phosphate transaminase (isomerizing): RGI145_12720.
Step 2: D-Glucosamine 6-phosphate <=> alpha-D-Glucosamine 1-phosphate. alpha-D-Glucosamine 1-phosphate <=> D-Glucosamine 6-phosphate (R02060, EC 5.4.2.10). Catalysed by phosphoglucosamine mutase: RGI145_10690.
Step 3: alpha-D-Glucosamine 1-phosphate <=> N-Acetyl-alpha-D-glucosamine 1-phosphate. Acetyl-CoA + alpha-D-Glucosamine 1-phosphate <=> CoA + N-Acetyl-alpha-D-glucosamine 1-phosphate (R05332, EC 2.3.1.157). Catalysed by bifunctional UDP-N-acetylglucosamine pyrophosphorylase / glucosamine-1-phosphate N-acetyltransferase: RGI145_12725.
Step 4: N-Acetyl-alpha-D-glucosamine 1-phosphate <=> UDP-N-acetyl-alpha-D-glucosamine. UTP + N-Acetyl-alpha-D-glucosamine 1-phosphate <=> Diphosphate + UDP-N-acetyl-alpha-D-glucosamine (R00416, EC 2.7.7.23). Catalysed by bifunctional UDP-N-acetylglucosamine pyrophosphorylase / glucosamine-1-phosphate N-acetyltransferase: RGI145_12725.
Step 5: UDP-N-acetyl-alpha-D-glucosamine <=> UDP-N-acetyl-3-(1-carboxyvinyl)-D-glucosamine. Phosphoenolpyruvate + UDP-N-acetyl-alpha-D-glucosamine <=> UDP-N-acetyl-3-(1-carboxyvinyl)-D-glucosamine + Orthophosphate (R00660, EC 2.5.1.7). Catalysed by UDP-N-acetylglucosamine 1-carboxyvinyltransferase: RGI145_12240.
Step 6: UDP-N-acetyl-3-(1-carboxyvinyl)-D-glucosamine <=> UDP-N-acetylmuramate. UDP-N-acetylmuramate + NAD+ <=> UDP-N-acetyl-3-(1-carboxyvinyl)-D-glucosamine + NADH + H+ (R03191, EC 1.3.1.98). Catalysed by UDP-N-acetylmuramate dehydrogenase: RGI145_13345. Alternatively: UDP-N-acetylmuramate + NADP+ <=> UDP-N-acetyl-3-(1-carboxyvinyl)-D-glucosamine + NADPH + H+ (R03192, EC 1.3.1.98). Catalysed by UDP-N-acetylmuramate dehydrogenase: RGI145_13345.

[Tryptophan biosynthesis, chorismate => tryptophan (module M00023, complete in this genome)]
Step 1: Chorismate <=> Anthranilate. Chorismate + Ammonia <=> Anthranilate + Pyruvate + H2O (R00985, EC 4.1.3.27). Catalysed by anthranilate synthase: RGI145_02725. Alternatively: Chorismate + L-Glutamine <=> Anthranilate + Pyruvate + L-Glutamate (R00986, EC 4.1.3.27). Catalysed by anthranilate synthase: RGI145_02725.
Step 2: Anthranilate <=> N-(5-Phospho-D-ribosyl)anthranilate. N-(5-Phospho-D-ribosyl)anthranilate + Diphosphate <=> Anthranilate + 5-Phospho-alpha-D-ribose 1-diphosphate (R01073, EC 2.4.2.18). Catalysed by anthranilate phosphoribosyltransferase: RGI145_09050.
Step 3: N-(5-Phospho-D-ribosyl)anthranilate <=> 1-(2-Carboxyphenylamino)-1-deoxy-D-ribulose 5-phosphate (R03509, EC 5.3.1.24). Catalysed by phosphoribosylanthranilate isomerase: RGI145_00355.
Step 4: 1-(2-Carboxyphenylamino)-1-deoxy-D-ribulose 5-phosphate <=> Indoleglycerol phosphate. 1-(2-Carboxyphenylamino)-1-deoxy-D-ribulose 5-phosphate <=> Indoleglycerol phosphate + CO2 + H2O (R03508, EC 4.1.1.48). Catalysed by indole-3-glycerol phosphate synthase: RGI145_09055.
Step 5: Indoleglycerol phosphate <=> L-Tryptophan. L-Serine + Indoleglycerol phosphate <=> L-Tryptophan + D-Glyceraldehyde 3-phosphate + H2O (R02722, EC 4.2.1.20). Catalysed by tryptophan synthase alpha chain: RGI145_19060; tryptophan synthase beta chain: RGI145_19065.

[Ornithine biosynthesis, glutamate => ornithine (module M00028, complete in this genome)]
Step 1: L-Glutamate <=> N-Acetyl-L-glutamate. Acetyl-CoA + L-Glutamate <=> CoA + N-Acetyl-L-glutamate (R00259, EC 2.3.1.1). Catalysed by glutamate N-acetyltransferase / amino-acid N-acetyltransferase: RGI145_12485.
Step 2: N-Acetyl-L-glutamate <=> N-Acetyl-L-glutamate 5-phosphate. ATP + N-Acetyl-L-glutamate <=> ADP + N-Acetyl-L-glutamate 5-phosphate (R02649, EC 2.7.2.8). Catalysed by acetylglutamate kinase: RGI145_07090.
Step 3: N-Acetyl-L-glutamate 5-phosphate <=> N-Acetyl-L-glutamate 5-semialdehyde. N-Acetyl-L-glutamate 5-semialdehyde + Orthophosphate + NADP+ <=> N-Acetyl-L-glutamate 5-phosphate + NADPH + H+ (R03443, EC 1.2.1.38). Catalysed by N-acetyl-gamma-glutamyl-phosphate reductase: RGI145_05110, RGI145_06930.
Step 4: N-Acetyl-L-glutamate 5-semialdehyde <=> N-Acetylornithine. N-Acetylornithine + 2-Oxoglutarate <=> N-Acetyl-L-glutamate 5-semialdehyde + L-Glutamate (R02283, EC 2.6.1.11). Catalysed by acetylornithine/N-succinyldiaminopimelate aminotransferase: RGI145_04755.
Step 5: N-Acetylornithine <=> L-Ornithine. N-Acetylornithine + H2O <=> Acetate + L-Ornithine (R00669, EC 3.5.1.16). Catalysed by acetylornithine deacetylase: RGI145_08715, RGI145_11835, RGI145_16165. Alternatively: N-Acetylornithine + L-Glutamate <=> L-Ornithine + N-Acetyl-L-glutamate (R02282, EC 2.3.1.35). Catalysed by glutamate N-acetyltransferase / amino-acid N-acetyltransferase: RGI145_12485.

[Glyoxylate cycle (module M00012, complete in this genome)]
Step 1: Acetyl-CoA + Oxaloacetate <=> Citrate. Reaction R00351 (RGI145_11905, RGI145_19875, RGI145_17530), as in step 1 of module M00010.
Step 2: Citrate <=> cis-Aconitate. Reaction R01325 (RGI145_05930, RGI145_21700), as in step 2 of module M00010.
Step 3: cis-Aconitate <=> Isocitrate. Reaction R01900 (RGI145_05930, RGI145_21700), as in step 2 of module M00010.
Step 4: Isocitrate <=> Glyoxylate. Isocitrate <=> Succinate + Glyoxylate (R00479, EC 4.1.3.1). Catalysed by isocitrate/methylisocitrate lyase: RGI145_02775.
Step 5: Acetyl-CoA + Glyoxylate <=> (S)-Malate. (S)-Malate + CoA <=> Acetyl-CoA + H2O + Glyoxylate (R00472, EC 2.3.3.9). Catalysed by malate synthase: RGI145_06120.
Step 6: (S)-Malate <=> Oxaloacetate. (S)-Malate + NAD+ <=> Oxaloacetate + NADH + H+ (R00342, EC 1.1.1.37). Catalysed by malate dehydrogenase: RGI145_15980.

[Threonine biosynthesis, aspartate => homoserine => threonine (module M00018, complete in this genome)]
Step 1: L-Aspartate <=> 4-Phospho-L-aspartate. Reaction R00480 (RGI145_07475), as in step 1 of module M00016.
Step 2: 4-Phospho-L-aspartate <=> L-Aspartate 4-semialdehyde. Reaction R02291 (RGI145_05365, RGI145_16025), as in step 2 of module M00016.
Step 3: L-Aspartate 4-semialdehyde <=> L-Homoserine. L-Homoserine + NAD+ <=> L-Aspartate 4-semialdehyde + NADH + H+ (R01773, EC 1.1.1.3). Catalysed by homoserine dehydrogenase: RGI145_06965. Alternatively: L-Homoserine + NADP+ <=> L-Aspartate 4-semialdehyde + NADPH + H+ (R01775, EC 1.1.1.3). Catalysed by homoserine dehydrogenase: RGI145_06965.
Step 4: L-Homoserine <=> O-Phospho-L-homoserine. ATP + L-Homoserine <=> ADP + O-Phospho-L-homoserine (R01771, EC 2.7.1.39). Catalysed by homoserine kinase type II: RGI145_14500.
Step 5: O-Phospho-L-homoserine <=> L-Threonine. O-Phospho-L-homoserine + H2O <=> L-Threonine + Orthophosphate (R01466, EC 4.2.3.1). Catalysed by threonine synthase: RGI145_02350, RGI145_11830.

[Lycopene biosynthesis, geranylgeranyl-PP => lycopene (module M00097, complete in this genome)]
Step 1: Geranylgeranyl diphosphate <=> Prephytoene diphosphate. 2 Geranylgeranyl diphosphate <=> Diphosphate + Prephytoene diphosphate (R02065, EC 2.5.1.32). Catalysed by 15-cis-phytoene synthase: RGI145_08645.
Step 2: Prephytoene diphosphate <=> 15-cis-Phytoene. Prephytoene diphosphate <=> Diphosphate + 15-cis-Phytoene (R04218, EC 2.5.1.32). Catalysed by 15-cis-phytoene synthase: RGI145_08645.
Step 3: 15-cis-Phytoene <=> 15,9'-dicis-Phytofluene. Reaction R09653. No gene is listed for this step.
Step 4: 15,9'-dicis-Phytofluene <=> 9,15,9'-tricis-zeta-Carotene. Reaction R09654. No gene is listed for this step.
Step 5: 9,15,9'-tricis-zeta-Carotene <=> 9,9'-dicis-zeta-Carotene. Reaction R09655. No gene is listed for this step.
Step 6: 9,9'-dicis-zeta-Carotene <=> 7,9,9'-tricis-Neurosporene. Reaction R09656. No gene is listed for this step.
Step 7: 7,9,9'-tricis-Neurosporene <=> 7,9,7',9'-tetracis-Lycopene. Reaction R09658. No gene is listed for this step.
Step 8: 7,9,7',9'-tetracis-Lycopene <=> Lycopene. Reaction R07512. No gene is listed for this step.
Step 9: From the product of step 2: 15-cis-Phytoene <=> all-trans-Phytofluene. 15-cis-Phytoene + Acceptor <=> all-trans-Phytofluene + Reduced acceptor (R09692, EC 1.3.99.28, 1.3.99.29, 1.3.99.31). Catalysed by phytoene desaturase: RGI145_04010.
Step 10: all-trans-Phytofluene <=> all-trans-zeta-Carotene. all-trans-Phytofluene + Acceptor <=> all-trans-zeta-Carotene + Reduced acceptor (R04787, EC 1.3.99.28, 1.3.99.29, 1.3.99.31). Catalysed by phytoene desaturase: RGI145_04010.
Step 11: all-trans-zeta-Carotene <=> all-trans-Neurosporene. all-trans-zeta-Carotene + Reduced acceptor + Oxygen <=> all-trans-Neurosporene + 2 H2O + Acceptor (R04798, EC 1.3.99.26, 1.3.99.28, 1.3.99.31). Catalysed by phytoene desaturase: RGI145_04010.
Step 12: all-trans-Neurosporene <=> Lycopene. all-trans-Neurosporene + Reduced acceptor + Oxygen <=> Lycopene + Acceptor + 2 H2O (R04800, EC 1.3.99.26, 1.3.99.31). Catalysed by phytoene desaturase: RGI145_04010.

[Trehalose biosynthesis, D-glucose-1P => trehalose (module M00565, complete in this genome)]
Step 1: D-Glucose 1-phosphate <=> ADP-glucose. ATP + D-Glucose 1-phosphate <=> Diphosphate + ADP-glucose (R00948, EC 2.7.7.27). Catalysed by glucose-1-phosphate adenylyltransferase: RGI145_15140.
Step 2: ADP-glucose <=> Amylose. ADP-glucose + Amylose <=> ADP + Amylose (R02421, EC 2.4.1.21). Catalysed by starch synthase: RGI145_15135.
Step 3: Amylose <=> Starch (R02110, EC 2.4.1.18). Catalysed by 1,4-alpha-glucan branching enzyme: RGI145_15095.
Step 4: Starch <=> Maltodextrin. Starch + n H2O <=> (n+1) Maltodextrin (R11261, EC 3.2.1.68). Catalysed by isoamylase: RGI145_00030, RGI145_15100.
Step 5: Maltodextrin <=> 1-alpha-D-[(1->4)-alpha-D-Glucosyl](n-1)-alpha-D-glucopyranoside (R01824, EC 5.4.99.15). Catalysed by (1->4)-alpha-D-glucan 1-alpha-D-glucosylmutase: RGI145_15125.
Step 6: 1-alpha-D-[(1->4)-alpha-D-Glucosyl](n-1)-alpha-D-glucopyranoside <=> alpha,alpha-Trehalose. 1-alpha-D-[(1->4)-alpha-D-Glucosyl](n-1)-alpha-D-glucopyranoside + H2O <=> alpha,alpha-Trehalose + Maltodextrin (R11256, EC 3.2.1.141). Catalysed by maltooligosyltrehalose trehalohydrolase: RGI145_15105.

[Adenine ribonucleotide degradation, AMP => Urate (module M00958, complete in this genome)]
Step 1: AMP <=> IMP. Reaction R00181. No gene is listed for this step.
Step 2: IMP <=> Inosine. IMP + H2O <=> Inosine + Orthophosphate (R01126, EC 3.1.3.5). Catalysed by 5'-nucleotidase / UDP-sugar diphosphatase: RGI145_18445.
Step 3: From the substrate of step 1: AMP <=> Adenosine. AMP + H2O <=> Adenosine + Orthophosphate (R00183, EC 3.1.3.5). Catalysed by 5'-nucleotidase / UDP-sugar diphosphatase: RGI145_18445.
Step 4: Adenosine <=> Inosine. Adenosine + H2O <=> Inosine + Ammonia (R01560, EC 3.5.4.4). Catalysed by purine-nucleoside/S-methyl-5'-thioadenosine phosphorylase / adenosine deaminase: RGI145_03230.
Step 5: Inosine <=> Hypoxanthine. Inosine + Orthophosphate <=> Hypoxanthine + alpha-D-Ribose 1-phosphate (R01863, EC 2.4.2.1). Catalysed by purine-nucleoside/S-methyl-5'-thioadenosine phosphorylase / adenosine deaminase: RGI145_03230.
Step 6: Hypoxanthine <=> Xanthine. Hypoxanthine + NAD+ + H2O <=> Xanthine + NADH + H+ (R01768, EC 1.17.1.4). Catalysed by xanthine dehydrogenase YagR molybdenum-binding subunit: RGI145_02055, RGI145_18325, RGI145_20515; xanthine dehydrogenase YagS FAD-binding subunit: RGI145_02060, RGI145_18330, RGI145_20520; xanthine dehydrogenase small subunit: RGI145_02195; xanthine dehydrogenase large subunit: RGI145_02190; xanthine dehydrogenase YagT iron-sulfur-binding subunit: RGI145_02065, RGI145_18335, RGI145_20525.
Step 7: Xanthine <=> Urate. Xanthine + NAD+ + H2O <=> Urate + NADH + H+ (R02103, EC 1.17.1.4). Catalysed by xanthine dehydrogenase YagR molybdenum-binding subunit: RGI145_02055, RGI145_18325, RGI145_20515; xanthine dehydrogenase YagS FAD-binding subunit: RGI145_02060, RGI145_18330, RGI145_20520; xanthine dehydrogenase small subunit: RGI145_02195; xanthine dehydrogenase large subunit: RGI145_02190; xanthine dehydrogenase YagT iron-sulfur-binding subunit: RGI145_02065, RGI145_18335, RGI145_20525.

[Pyrimidine ribonucleotide biosynthesis, UMP => UDP/UTP,CDP/CTP (module M00052, complete in this genome)]
Step 1: UMP <=> UDP. ATP + UMP <=> ADP + UDP (R00158, EC 2.7.4.22). Catalysed by uridylate kinase: RGI145_10310.
Step 2: UDP <=> UTP. ATP + UDP <=> ADP + UTP (R00156, EC 2.7.4.6). Catalysed by nucleoside-diphosphate kinase: RGI145_04620.
Step 3: UTP <=> CTP. ATP + UTP + Ammonia <=> ADP + Orthophosphate + CTP (R00571, EC 6.3.4.2). Catalysed by CTP synthase: RGI145_09030. Alternatively: ATP + UTP + L-Glutamine + H2O <=> ADP + Orthophosphate + CTP + L-Glutamate (R00573, EC 6.3.4.2). Catalysed by CTP synthase: RGI145_09030.
Step 4: CTP <=> CDP. ATP + CDP <=> ADP + CTP (R00570, EC 2.7.4.6). Catalysed by nucleoside-diphosphate kinase: RGI145_04620.

[Pentose phosphate pathway, non-oxidative phase, fructose-6P => ribose-5P (module M00007, complete in this genome)]
Step 1: D-Fructose 6-phosphate + D-Glyceraldehyde 3-phosphate <=> D-Erythrose 4-phosphate + D-Xylulose 5-phosphate (R01067, EC 2.2.1.1). Catalysed by transketolase: RGI145_07010, RGI145_22310, RGI145_22315.
Step 2: D-Erythrose 4-phosphate + D-Fructose 6-phosphate <=> Sedoheptulose 7-phosphate + D-Glyceraldehyde 3-phosphate. Sedoheptulose 7-phosphate + D-Glyceraldehyde 3-phosphate <=> D-Erythrose 4-phosphate + D-Fructose 6-phosphate (R08575, EC 2.2.1.2). Catalysed by transaldolase: RGI145_02565.
Step 3: Sedoheptulose 7-phosphate + D-Glyceraldehyde 3-phosphate <=> D-Ribose 5-phosphate + D-Xylulose 5-phosphate (R01641, EC 2.2.1.1). Catalysed by transketolase: RGI145_07010, RGI145_22310, RGI145_22315.
Step 4: D-Xylulose 5-phosphate <=> D-Ribulose 5-phosphate. D-Ribulose 5-phosphate <=> D-Xylulose 5-phosphate (R01529, EC 5.1.3.1). Catalysed by ribulose-phosphate 3-epimerase: RGI145_04115.
Step 5: D-Ribulose 5-phosphate <=> D-Ribose 5-phosphate. D-Ribose 5-phosphate <=> D-Ribulose 5-phosphate (R01056, EC 5.3.1.6). Catalysed by ribose 5-phosphate isomerase B: RGI145_08810.

[Coenzyme A biosynthesis, pantothenate => CoA (module M00120, complete in this genome)]
Step 1: Pantothenate <=> D-4'-Phosphopantothenate. ATP + Pantothenate <=> ADP + D-4'-Phosphopantothenate (R03018, EC 2.7.1.33). Catalysed by type III pantothenate kinase: RGI145_10375.
Step 2: D-4'-Phosphopantothenate <=> (R)-4'-Phosphopantothenoyl-L-cysteine. CTP + D-4'-Phosphopantothenate + L-Cysteine <=> CMP + Diphosphate + (R)-4'-Phosphopantothenoyl-L-cysteine (R04231, EC 6.3.2.5). Catalysed by phosphopantothenoylcysteine decarboxylase / phosphopantothenate---cysteine ligase: RGI145_12660.
Step 3: (R)-4'-Phosphopantothenoyl-L-cysteine <=> Pantetheine 4'-phosphate. (R)-4'-Phosphopantothenoyl-L-cysteine <=> Pantetheine 4'-phosphate + CO2 (R03269, EC 4.1.1.36). Catalysed by phosphopantothenoylcysteine decarboxylase / phosphopantothenate---cysteine ligase: RGI145_12660.
Step 4: Pantetheine 4'-phosphate <=> Dephospho-CoA. ATP + Pantetheine 4'-phosphate <=> Diphosphate + Dephospho-CoA (R03035, EC 2.7.7.3). Catalysed by pantetheine-phosphate adenylyltransferase: RGI145_08620.
Step 5: Dephospho-CoA <=> CoA. ATP + Dephospho-CoA <=> ADP + CoA (R00130, EC 2.7.1.24). Catalysed by dephospho-CoA kinase: RGI145_01780.

[Galactonate degradation, De Ley-Doudoroff pathway, galactonate => glycerate-3P (module M00552, complete in this genome)]
Step 1: D-Galactonate <=> 2-Dehydro-3-deoxy-D-galactonate. D-Galactonate <=> 2-Dehydro-3-deoxy-D-galactonate + H2O (R03033, EC 4.2.1.6). Catalysed by galactonate dehydratase: RGI145_15685.
Step 2: 2-Dehydro-3-deoxy-D-galactonate <=> 2-Dehydro-3-deoxy-6-phospho-D-galactonate. ATP + 2-Dehydro-3-deoxy-D-galactonate <=> ADP + 2-Dehydro-3-deoxy-6-phospho-D-galactonate (R03387, EC 2.7.1.58). Catalysed by 2-dehydro-3-deoxygalactonokinase: RGI145_05100.
